phytyl diphosphate biosynthesis in Brevibacterium ravenspurgense
Subsystem of 479117.4 (emmamglass/ProbioticsAndWomensHealth), a genome-scale metabolic model of Brevibacterium ravenspurgense. It holds 3 reactions and 1 gene.
The model file names no subsystems; reactions are grouped by the subsystem or pathway that their identifiers have in BiGG, VMH, KEGG or MetaCyc, so a group may be only a fragment of its pathway.
Gene identifiers with a prefix, such as rpx:Rpdx1_3987, appear to be sequence matches in KEGG and can belong to other species.

- NADPH + H+ + Geranylgeranyl diphosphate <=> Dihydrogeranylgeranyl diphosphate + NADP in the cytosol. RXN-7658 (EC 1.3.1.-), encoded by rpx:Rpdx1_3987.
- NADPH + H+ + Dihydrogeranylgeranyl diphosphate <=> NADP + Tetrahydrogeranylgeranyl diphosphate in the cytosol. RXN-7659 (EC 1.3.1.-), encoded by rpx:Rpdx1_3987.
- Tetrahydrogeranylgeranyl diphosphate + NADPH + H+ <=> Phytyl diphosphate + NADP in the cytosol. RXN-7660 (EC 1.3.1.-), encoded by rpx:Rpdx1_3987.